Organism: Caenorhabditis elegans
Category: Metabolic

## Summary
A triglyceride (TG, triacylglycerol, TAG, or triacylglyceride) is an ester derived from glycerol and three fatty acids. Triglycerides are the main constituents of body fat in humans and other animals, as well as vegetable fat (Wikipedia). De novo biosynthesis of triglycerides is also known as the phosphatidic acid pathway. All membrane-localized enzymes are coloured dark green in the image. First, dihydroxyacetone phosphate (or glycerone phosphate) from glycolysis is used by the cytoplasmic enzyme glycerol-3-phosphate dehydrogenase [NAD(+)] to synthesize sn-glycerol 3-phosphate. Second, the mitochondrial outer membrane enzyme glycerol-3-phosphate acyltransferase esterifies an acyl-group to the sn-1 position of sn-glycerol 3-phosphate to form 1-acyl-sn-glycerol 3-phosphate (lysophosphatidic acid or LPA). The next three steps are localized to the endoplasmic reticulum membrane. The enzyme 1-acyl-sn-glycerol-3-phosphate acyltransferase converts LPA into phosphatidic acid (1,2-diacyl-sn-glycerol 3-phosphate) by esterifying an acyl-group to the sn-2 position of the glycerol backbone. Next, phosphatidate phosphatase catalyzes the conversion of phosphatidic acid into diacylglycerol. Last, the enzyme diacylglycerol O-acyltransferase synthesizes triacylglycerol from diacylglycerol and a fatty acyl-CoA.

## Proteins
Probable glycerol-3-phosphate dehydrogenase 2 (gpdh-2, P34517); O-acyltransferase (mboa-2, Q9NCE1); LiPIN (Mammalian lipodystrophy associated) homolog (lpin-1, Q9XXT5); Putative 1-acyl-sn-glycerol-3-phosphate acyltransferase acl-1 (acl-1, Q93841); Probable glycerol-3-phosphate acyltransferase, mitochondrial (acl-6, Q22949)

## Metabolites
Coenzyme A; DG(16:1(9Z)/i-17:0/0:0); Dihydroxyacetone phosphate; Glycerol 3-phosphate; Hydrogen Ion; Isoheptadecanoyl-CoA; LPA(16:1(9Z)/0:0); Meadoyl-CoA; NAD; NADH; PA(16:1(9Z)/i-17:0); Palmitoleyl-CoA; Phosphate; TG(16:1(9Z)/i-17:0/20:3(5Z,8Z,11Z)); Water

## Reactions and transport
1. NADH + Dihydroxyacetone phosphate + Hydrogen Ion => NAD + Glycerol 3-phosphate; catalyst: Glycerol-3-phosphate dehydrogenase [NAD(+)], cytoplasmic (gpdh-2)
2. Palmitoleyl-CoA + Glycerol 3-phosphate => Coenzyme A + LPA(16:1(9Z)/0:0); catalyst: Probable glycerol-3-phosphate acyltransferase, mitochondrial (acl-6)
3. Transport: LPA(16:1(9Z)/0:0) [Mitochondrial Outer Membrane] => LPA(16:1(9Z)/0:0) [Endoplasmic Reticulum Membrane]
4. LPA(16:1(9Z)/0:0) + Isoheptadecanoyl-CoA => Coenzyme A + PA(16:1(9Z)/i-17:0); catalyst: Putative 1-acyl-sn-glycerol-3-phosphate acyltransferase acl-1 (acl-1)
5. Water + PA(16:1(9Z)/i-17:0) => DG(16:1(9Z)/i-17:0/0:0) + Phosphate; catalyst: LiPIN (Mammalian lipodystrophy associated) homolog (lpin-1)
6. DG(16:1(9Z)/i-17:0/0:0) + Meadoyl-CoA => TG(16:1(9Z)/i-17:0/20:3(5Z,8Z,11Z)) + Coenzyme A; catalyst: O-acyltransferase (mboa-2)

## Linked pathways
Glycolysis via Dihydroxyacetone phosphate

## References
PMID 8944226, PMID 28978773, PMID 26121959

Pathway: De Novo Triacylglycerol Biosynthesis TG(16:1(9Z)/i-17:0/20:3(5Z,8Z,11Z)) (SMP0085866, PW086885)